One subsystem of 2702.473 (emmamglass/bacterialvaginosis_interactions), a genome-scale metabolic model of Gardnerella vaginalis: 3 reactions and 4 genes.
The model file names no subsystems; reactions are grouped by the subsystem or pathway that their identifiers have in BiGG, VMH, KEGG or MetaCyc, so a group may be only a fragment of its pathway.
The model names genes by KEGG entries, such as apv:Apar_0129. These are probably homologs, not this organism's own genes.

1. Transketolase, Putative, EC 2.2.1.1
   D-fructose-6-phosphate + Glyceraldehyde3-phosphate ⇌ D-Erythrose4-phosphate + D-Xylulose5-phosphate  (cytosol)
   Genes: apv:Apar_0129 or gva:HMPREF0424_0902

2. Sedoheptulose 1,7-Bisphosphate D-Glyceraldehyde-3-Phosphate-Lyase, EC 4.1.2.-, 4.1.2.13
   Glycerone-phosphate + D-Erythrose4-phosphate ⇌ Sedoheptulose 1,7-bisphosphate  (cytosol)
   Genes: gva:HMPREF0424_0114

3. D-fructose-6-phosphate D-erythrose-4-phosphate-lyase (adding phosphate, acetyl-phosphate-forming), EC 4.1.2.22
   6-O-phosphonato-beta-D-fructofuranose + Phosphate → H2O + Acetylphosphate + D-Erythrose4-phosphate  (cytosol)
   Genes: gvg:HMPREF0421_20576

Subsystem: Carbon fixation in photosynthetic organisms